Cardiolipin Biosynthesis CL(i-13:0/a-21:0/i-17:0/i-15:0)[rac] (SMP0425044)

Organism: Mus musculus
Category: Metabolite Pathway / Metabolic

Description
Cardiolipin (CL) is an important component of the inner mitochondrial membrane where it constitutes about 20% of the total lipid composition. It is essential for the optimal function of numerous enzymes that are involved in mitochondrial energy metabolism (Wikipedia). Cardiolipin biosynthesis occurs mainly in the mitochondria, but there also exists an alternative synthesis route for CDP-diacylglycerol that takes place in the endoplasmic reticulum. This second route may supplement this pathway. All membrane-localized enzymes are coloured dark green in the image. First, dihydroxyacetone phosphate (or glycerone phosphate) from glycolysis is used by the cytosolic enzyme glycerol-3-phosphate dehydrogenase [NAD(+)] to synthesize sn-glycerol 3-phosphate. Second, the mitochondrial outer membrane enzyme glycerol-3-phosphate acyltransferase esterifies an acyl-group to the sn-1 position of sn-glycerol 3-phosphate to form 1-acyl-sn-glycerol 3-phosphate (lysophosphatidic acid or LPA). Third, the enzyme 1-acyl-sn-glycerol-3-phosphate acyltransferase converts LPA into phosphatidic acid (PA or 1,2-diacyl-sn-glycerol 3-phosphate) by esterifying an acyl-group to the sn-2 position of the glycerol backbone. PA is then transferred to the inner mitochondrial membrane to continue cardiolipin synthesis. Fourth, magnesium-dependent phosphatidate cytidylyltransferase catalyzes the conversion of PA into CDP-diacylglycerol. Fifth, CDP-diacylglycerol--glycerol-3-phosphate 3-phosphatidyltransferase synthesizes phosphatidylglycerophosphate (PGP). Sixth, phosphatidylglycerophosphatase and protein-tyrosine phosphatase dephosphorylates PGP to form phosphatidylglycerol (PG). Last, cardiolipin synthase catalyzes the synthesis of cardiolipin by transferring a phosphatidyl group from a second CDP-diacylglycerol to PG. It requires a divalent metal cation cofactor.

Reactions among these elements
1. Dihydroxyacetone phosphate + NADH => Glycerol 3-phosphate + NAD; catalysed by Glycerol-3-phosphate dehydrogenase [NAD(+)], cytoplasmic (Gpd1)
2. Isotridecanoyl-CoA + Glycerol 3-phosphate => Coenzyme A + LysoPA(i-13:0/0:0); catalysed by Glycerol-3-phosphate acyltransferase
3. LysoPA(i-13:0/0:0) + Anteisoheneicosanoyl-CoA => PA(i-13:0/a-21:0) + Coenzyme A; catalysed by 1-Acyl-sn-glycerol-3-phosphate acyltransferase epsilon
4. Cytidine triphosphate + PA(i-13:0/a-21:0) => Pyrophosphate + CDP-DG(i-13:0/a-21:0); catalysed by Phosphatidate cytidylyltransferase 2
5. CDP-DG(i-13:0/a-21:0) + Glycerol 3-phosphate => PGP(i-13:0/a-21:0) + Cytidine monophosphate; catalysed by CDP-diacylglycerol--glycerol-3-phosphate 3-phosphatidyltransferase, mitochondrial

Proteins
Glycerol-3-phosphate dehydrogenase [NAD(+)], cytoplasmic (Gpd1, P13707); Glycerol-3-phosphate dehydrogenase [NAD(+)], cytoplasmic (Gpd1, Q5DTS5); 1-Acyl-sn-glycerol-3-phosphate acyltransferase epsilon (Agpat5, Q9D1E8); 1-acyl-sn-glycerol-3-phosphate acyltransferase epsilon (Agpat5, Q8CGN6); Phosphatidate cytidylyltransferase 2 (Cds2, Q99L43); Phosphatidate cytidylyltransferase 2 (Cds2, Q6NSU1); CDP-diacylglycerol--glycerol-3-phosphate 3-phosphatidyltransferase, mitochondrial (Pgs1, Q8BHF7); CDP-diacylglycerol--glycerol-3-phosphate 3-phosphatidyltransferase, mitochondrial (Pgs1, Q8R4R7); Phosphatidylglycerophosphatase and protein-tyrosine phosphatase 1 (Ptpmt1, Q66GT5); Phosphatidylglycerophosphatase and protein-tyrosine phosphatase 1 (Ptpmt1, Q9D622); Glycerol-3-phosphate acyltransferase; Cardiolipin synthase

Genes in the diagram
Gpam, Crls1

Metabolites
Anteisoheneicosanoyl-CoA; CDP-DG(i-13:0/a-21:0); CDP-DG(i-17:0/i-15:0); Coenzyme A; Cytidine monophosphate; Cytidine triphosphate; Dihydroxyacetone phosphate; Glycerol 3-phosphate; Hydrogen Ion; Isotridecanoyl-CoA; LysoPA(i-13:0/0:0); NAD; NADH; PA(i-13:0/a-21:0); PG(16:0/16:0); PGP(i-13:0/a-21:0); Phosphate; Pyrophosphate; Water

References
PMID 3027100, PMID 3755721, PMID 3015943, PMID 1721057, PMID 16682971, PMID 16141072